SRR9220035.asm1 (Gibbons-Lab/2021_microbiome_course_data): Fatty acid activation
Organism: an organism or community that the file does not name
7 reactions and 6 genes.
The model file names no subsystems; reactions are grouped by the subsystem or pathway that their identifiers have in BiGG, VMH, KEGG or MetaCyc, so a group may be only a fragment of its pathway.

1. Fatty acid  CoA ligase  hexadecanoate (FACOAL160), EC 6.2.1.3
   ATP + CoA + Hexadecanoate (n-C16:0) => AMP + Palmitoyl-CoA (n-C16:0CoA) + Diphosphate  (cytosol)
   Genes: k141_13_136 or k141_25_1 or k141_31_289 or k141_31_408 or k141_31_522

2. Fatty acid  CoA ligase  hexadecenoate (FACOAL161)
   ATP + CoA + Hexadecenoate (n-C16:1) => AMP + Hexadecenoyl-CoA (n-C16:1CoA) + Diphosphate  (cytosol)
   Genes: k141_13_136 or k141_25_1 or k141_31_289 or k141_31_408 or k141_31_522

3. Fatty acid  CoA ligase  octadecanoate (FACOAL180), EC 6.2.1.3
   ATP + CoA + Octadecanoate (n-C18:0) => AMP + Diphosphate + Stearoyl-CoA (n-C18:0CoA)  (cytosol)
   Genes: k141_13_136 or k141_25_1 or k141_31_289 or k141_31_408 or k141_31_522

4. Fatty acid  CoA ligase  octadecenoate (FACOAL181)
   ATP + CoA + Octadecenoate (n-C18:1) => AMP + Octadecenoyl-CoA (n-C18:1CoA) + Diphosphate  (cytosol)
   Genes: k141_13_136 or k141_25_1 or k141_31_289 or k141_31_408 or k141_31_522 or k141_31_872

5. Fatty-acid--CoA ligase (FACOAL1812)
   ATP + CoA + Vaccenic acid => AMP + Diphosphate + Vaccenyl coenzyme A  (cytosol)
   Genes: k141_13_136 or k141_31_408 or k141_31_522

6. Linoleic acid:CoA ligase (AMP-forming) (FACOAL1821), EC 6.2.1.3
   ATP + CoA + Linoleic acid (all cis C18:2) n-6 => AMP + Linoleic coenzyme A + Diphosphate  (cytosol)
   Genes: k141_13_136 or k141_25_1 or k141_31_289 or k141_31_408 or k141_31_522

7. Fatty-acid--CoA ligase (octanoate) (FACOAL80), EC 6.2.1.3
   ATP + CoA + Octanoate (n-C8:0) => AMP + Octanoyl-CoA (n-C8:0CoA) + Diphosphate  (cytosol)
   Genes: k141_13_136 or k141_25_1 or k141_31_289 or k141_31_408 or k141_31_522